alpha-Linolenic acid metabolism in an organism or community that the file does not name
Subsystem of rk_A_aegypti (natJimenez/eukaryo_methods), a genome-scale metabolic model of an organism or community that the file does not name. It holds 5 reactions and 62 genes.
The model file names no subsystems; reactions are grouped by the subsystem or pathway that their identifiers have in BiGG, VMH, KEGG or MetaCyc, so a group may be only a fragment of its pathway.

1. MNXR150095, EC 3.1.1.4
   H2O + Phosphatidylcholine ⇌ 1-Acyl-sn-glycero-3-phosphocholine + (9Z,12Z,15Z)-Octadecatrienoic acid  (system)
   Genes: XP_021693544.1 or XP_021695052.1 or XP_021695053.1 or XP_021695054.1 or XP_021695056.1 or XP_021695055.1 or XP_021695057.1 or XP_021695049.1 or XP_001656741.1 or XP_021708496.1 or XP_021698902.1 or XP_021701892.1 or XP_021701891.1 or XP_021701899.1 or XP_021701890.1 or XP_021701969.1 or XP_021701968.1 or XP_021701967.1 or XP_021701966.1 or XP_021701963.1 or XP_021701965.1 or XP_021701964.1 or XP_021701897.1 or XP_021701896.1 or XP_021701895.1 or XP_021701894.1 or XP_021701893.1 or XP_021709686.1 or XP_021709685.1 or XP_021705271.1 or XP_021694135.1 or XP_021695048.1 or XP_001653127.1 or XP_001654921.2 or XP_001654487.2 or XP_021699029.1 or XP_021707467.1 or XP_021707468.1 or XP_001651741.2 or XP_021706845.1 or XP_021706846.1 or XP_001651743.2 or XP_021697529.1 or XP_001656280.2 or XP_021697528.1 or XP_021697530.1
   Note: Included by getKEGGModelForOrganism (using HMMs)

2. MNXR111470, EC 6.2.1.-
   ATP + CoA + 8-[(1S,2S)-3-Oxo-2-{(Z)-pent-2-enyl}cyclopentyl]octanoate ⇌ Diphosphate + AMP + OPC8-CoA  (system)
   Genes: XP_021701902.1 or XP_021701900.1 or XP_021701903.1 or XP_021701901.1
   Note: Included by getKEGGModelForOrganism (using HMMs)

3. MNXR192230, EC 1.3.3.6
   FAD + OPC8-CoA ⇌ FADH2 + trans-2-Enoyl-OPC8-CoA  (system)
   Genes: XP_001653317.1 or XP_021704356.1 or XP_021704357.1 or XP_021704358.1 or XP_021704359.1 or XP_001650659.2 or XP_001655562.1 or XP_021702272.1 or XP_021702273.1 or XP_001653457.2 or XP_021700271.1 or XP_021700272.1
   Note: Included by getKEGGModelForOrganism (using HMMs)

4. MNXR192232, EC 1.3.3.6
   FAD + OPC6-CoA ⇌ FADH2 + trans-2-Enoyl-OPC6-CoA  (system)
   Genes: XP_001653317.1 or XP_021704356.1 or XP_021704357.1 or XP_021704358.1 or XP_021704359.1 or XP_001650659.2 or XP_001655562.1 or XP_021702272.1 or XP_021702273.1 or XP_001653457.2 or XP_021700271.1 or XP_021700272.1
   Note: Included by getKEGGModelForOrganism (using HMMs)

5. MNXR192234, EC 1.3.3.6
   FAD + OPC4-CoA ⇌ FADH2 + trans-2-Enoyl-OPC4-CoA  (system)
   Genes: XP_001653317.1 or XP_021704356.1 or XP_021704357.1 or XP_021704358.1 or XP_021704359.1 or XP_001650659.2 or XP_001655562.1 or XP_021702272.1 or XP_021702273.1 or XP_001653457.2 or XP_021700271.1 or XP_021700272.1
   Note: Included by getKEGGModelForOrganism (using HMMs)